Transport, Inner Membrane in an organism or community that the file does not name
Subsystem of JX_bin_19_pep (JianfengLiu1/Biohydrogen_GEMs_iMeta), a genome-scale metabolic model of an organism or community that the file does not name. It holds 15 reactions and 2 genes.
The model file names no subsystems; reactions are grouped by the subsystem or pathway that their identifiers have in BiGG, VMH, KEGG or MetaCyc, so a group may be only a fragment of its pathway.

1. 2-Acyl-sn-glycero-3-phosphoglycerol (n-C16:0) transporter via facilitated diffusion (periplasm)
   2-Acyl-sn-glycero-3-phosphoglycerol (n-C16:0) [periplasm] → 2-Acyl-sn-glycero-3-phosphoglycerol (n-C16:0) [cytosol]
   MetaNetX MNXR94767

2. Autoinducer-2 ABC transporter
   ATP [cytosol] + H2O [cytosol] + (2R,4S)-2-methyl-2,3,3,4-tetrahydroxytetrahydrofuran [periplasm] → ADP [cytosol] + H+ [cytosol] + (2R,4S)-2-methyl-2,3,3,4-tetrahydroxytetrahydrofuran [cytosol] + Phosphate [cytosol]

3. CO2 transporter via diffusion (periplasm)
   CO2 [periplasm] ⇌ CO2 [cytosol]
   Genes: none (spontaneous)
   MetaNetX MNXR96810

4. Co transport via diffusion (periplasm to cytosol)
   Carbon monoxide [periplasm] ⇌ Carbon monoxide [cytosol]
   Genes: none (spontaneous)
   MetaNetX MNXR96863

5. D-alanine transport via ABC peptide transporter
   D-Alanine [periplasm] + ATP [cytosol] + H2O [cytosol] → ADP [cytosol] + D-Alanine [cytosol] + H+ [cytosol] + Phosphate [cytosol]

6. FAD transporter, periplasm
   Flavin adenine dinucleotide oxidized [cytosol] → Flavin adenine dinucleotide oxidized [periplasm]
   Genes: JX_bin_19_GM000455

7. FMN transporter, periplasm
   FMN C17H19N4O9P [cytosol] → FMN C17H19N4O9P [periplasm]
   Genes: JX_bin_19_GM000455

8. Glycerol transport via channel (periplasm)
   Glycerol [cytosol] ⇌ Glycerol [periplasm]
   Genes: none (spontaneous)
   Rhea 29675, 29676; MetaNetX MNXR100343

9. H2O transport via diffusion (periplasm)
   H2O [periplasm] ⇌ H2O [cytosol]
   Genes: none (spontaneous)
   Rhea 29667, 29668; MetaNetX MNXR98641

10. Hydrogen transport diffusion (periplasm)
   Hydrogen [periplasm] ⇌ Hydrogen [cytosol]
   Genes: none (spontaneous)
   MetaNetX MNXR100495

11. L homoserine via proton symport
   H+ [periplasm] + L-Homoserine [periplasm] → H+ [cytosol] + L-Homoserine [cytosol]

12. Methanol reversible transport via diffusion (periplasm)
   Methanol [periplasm] ⇌ Methanol [cytosol]
   Genes: none (spontaneous)
   Rhea 34871, 34872; MetaNetX MNXR101464

13. Manganese transport in via permease (no H+)
   Manganese [cytosol] → Manganese [periplasm]

14. Phosphatidylglycerophosphate transport via ABC system (n-C16:0, periplasm)
   ATP [cytosol] + H2O [cytosol] + Phosphatidylglycerophosphate (dihexadecanoyl, n-C16:0) [cytosol] → ADP [cytosol] + H+ [cytosol] + Phosphatidylglycerophosphate (dihexadecanoyl, n-C16:0) [periplasm] + Phosphate [cytosol]
   Genes: JX_bin_19_GM000397
   MetaNetX MNXR102553

15. Phosphate transport in via three Na+ symporter (periplasm)
   3 Sodium [periplasm] + Phosphate [periplasm] → 3 Sodium [cytosol] + Phosphate [cytosol]
   MetaNetX MNXR102874

Genes: JX_bin_19_GM000455, JX_bin_19_GM000397